One subsystem of AGORA2 Escherichia coli P0305260 8, a genome-scale metabolic model of Escherichia coli P0305260 8, version 2.01: 1138 reactions (part 4 of 6).

reaction | equation | compartment | EC | gene rule | PMID
glycine betaine diffusion extracellular to periplasm | glycine betaine [extracellular space] ⇌ glycine betaine [periplasm] | several | - | - | -
Glycine betaine transport via ABC system, periplasmatic | ATP [cytosol] + glycine betaine [periplasm] + Water [cytosol] → ADP [cytosol] + glycine betaine [cytosol] + proton [cytosol] + hydrogenphosphate [cytosol] | several | - | - | -
Glycine betaine transport via proton symport, reversible, periplasmatic | glycine betaine [periplasm] + proton [periplasm] ⇌ glycine betaine [cytosol] + proton [cytosol] | several | - | - | -
Glycerol 3-phosphate diffusion extracellular to periplasm | Glycerol 3-phosphate [extracellular space] ⇌ Glycerol 3-phosphate [periplasm] | several | - | - | -
sn-Glycerol 3-phosphate transport via ABC system, periplasmatic | ATP [cytosol] + Glycerol 3-phosphate [periplasm] + Water [cytosol] → ADP [cytosol] + Glycerol 3-phosphate [cytosol] + proton [cytosol] + hydrogenphosphate [cytosol] | several | 3.6.3.20 | - | -
glycerol-3-phosphate transport in via proton symport irreversible, periplasmatic | Glycerol 3-phosphate [periplasm] + proton [periplasm] → Glycerol 3-phosphate [cytosol] + proton [cytosol] | several | - | - | -
glycolate diffusion extracellular to periplasm | glycolate [extracellular space] ⇌ glycolate [periplasm] | several | - | - | -
glycolate transport via proton symport, reversible, periplasmatic | glycolate [periplasm] + proton [periplasm] ⇌ glycolate [cytosol] + proton [cytosol] | several | - | - | -
Gly-Cys diffusion extracellular to periplasm | Gly-Cys [extracellular space] ⇌ Gly-Cys [periplasm] | several | - | - | -
Gly-Cys ABC transporter, periplasmatic | ATP [cytosol] + Gly-Cys [periplasm] + Water [cytosol] → ADP [cytosol] + Gly-Cys [cytosol] + proton [cytosol] + hydrogenphosphate [cytosol] | several | - | - | -
Glycerol diffusion extracellular to periplasm | Glycerol [extracellular space] ⇌ Glycerol [periplasm] | several | - | - | -
Glycerol Transport via Channel, periplasmatic | Glycerol [cytosol] ⇌ Glycerol [periplasm] | several | - | - | -
Glycyl-L-glutamine diffusion extracellular to periplasm | Glycyl-L-glutamine [extracellular space] ⇌ Glycyl-L-glutamine [periplasm] | several | - | - | -
Glycyl-L-glutamine transport via ABC system, periplasmatic | ATP [cytosol] + Glycyl-L-glutamine [periplasm] + Water [cytosol] → ADP [cytosol] + Glycyl-L-glutamine [cytosol] + proton [cytosol] + hydrogenphosphate [cytosol] | several | - | - | -
Glycyl-L-glutamate diffusion extracellular to periplasm | Glycyl-L-glutamate [extracellular space] ⇌ Glycyl-L-glutamate [periplasm] | several | - | - | -
Glycyl-L-glutamate transport via ABC system, periplasmatic | ATP [cytosol] + Glycyl-L-glutamate [periplasm] + Water [cytosol] → ADP [cytosol] + Glycyl-L-glutamate [cytosol] + proton [cytosol] + hydrogenphosphate [cytosol] | several | - | - | -
Glycylleucine diffusion extracellular to periplasm | Glycylleucine [extracellular space] ⇌ Glycylleucine [periplasm] | several | - | - | -
Transport of Glycylleucine by the Apical Pept1 Amino Acid Transporters, periplasmatic | Glycylleucine [periplasm] + proton [periplasm] → Glycylleucine [cytosol] + proton [cytosol] | several | - | - | -
Glycyl-L-methionine diffusion extracellular to periplasm | Glycyl-L-methionine [extracellular space] ⇌ Glycyl-L-methionine [periplasm] | several | - | - | -
Glycyl-L-methionine transport via ABC system, periplasmatic | ATP [cytosol] + Glycyl-L-methionine [periplasm] + Water [cytosol] → ADP [cytosol] + Glycyl-L-methionine [cytosol] + proton [cytosol] + hydrogenphosphate [cytosol] | several | - | - | -
Glycylphenylalanine diffusion extracellular to periplasm | Glycylphenylalanine [extracellular space] ⇌ Glycylphenylalanine [periplasm] | several | - | - | -
Glycyl-L-phenylalanine transport via ABC system, periplasmatic | ATP [cytosol] + Glycylphenylalanine [periplasm] + Water [cytosol] → ADP [cytosol] + Glycylphenylalanine [cytosol] + proton [cytosol] + hydrogenphosphate [cytosol] | several | - | - | -
Glycylproline diffusion extracellular to periplasm | Glycylproline [extracellular space] ⇌ Glycylproline [periplasm] | several | - | - | -
Glycyl-L-proline transport via ABC system, periplasmatic | ATP [cytosol] + Glycylproline [periplasm] + Water [cytosol] → ADP [cytosol] + Glycylproline [cytosol] + proton [cytosol] + hydrogenphosphate [cytosol] | several | - | - | -
Glycyl-L-tyrosine diffusion extracellular to periplasm | Glycyl-L-tyrosine [extracellular space] ⇌ Glycyl-L-tyrosine [periplasm] | several | - | - | -
Glycyl-L-tyrosine transport via ABC system, periplasmatic | ATP [cytosol] + Glycyl-L-tyrosine [periplasm] + Water [cytosol] → ADP [cytosol] + Glycyl-L-tyrosine [cytosol] + proton [cytosol] + hydrogenphosphate [cytosol] | several | - | - | -
Glycine diffusion extracellular to periplasm | Glycine [extracellular space] ⇌ Glycine [periplasm] | several | - | - | -
Glycine Reversible Transport via Proton Symport, periplasmatic | Glycine [periplasm] + proton [periplasm] ⇌ Glycine [cytosol] + proton [cytosol] | several | - | - | -
Gemfibrozil 1-O-Beta-Glucuronide diffusion extracellular to periplasm | Gemfibrozil 1-O-Beta-Glucuronide [extracellular space] ⇌ Gemfibrozil 1-O-Beta-Glucuronide [periplasm] | several | - | - | -
Glucuronate transport in via proton symport Gemfibrozil 1-O-Beta-Glucuronide, periplasmatic | Gemfibrozil 1-O-Beta-Glucuronide [periplasm] + proton [periplasm] → Gemfibrozil 1-O-Beta-Glucuronide [cytosol] + proton [cytosol] | several | - | - | -
M3 Glucuronide diffusion extracellular to periplasm | M3 Glucuronide [extracellular space] ⇌ M3 Glucuronide [periplasm] | several | - | - | -
Glucuronate transport in via proton symport M3 Glucuronide, periplasmatic | M3 Glucuronide [periplasm] + proton [periplasm] → M3 Glucuronide [cytosol] + proton [cytosol] | several | - | - | -
beta-glucuronidase reaction product export Gemfibrozil M3 (Benzoic Acid Metabolite), periplasmatic | Gemfibrozil M3 (Benzoic Acid Metabolite) [cytosol] → Gemfibrozil M3 (Benzoic Acid Metabolite) [periplasm] | several | - | - | -
Gemfibrozil M3 (Benzoic Acid Metabolite) diffusion extracellular to periplasm | Gemfibrozil M3 (Benzoic Acid Metabolite) [extracellular space] ⇌ Gemfibrozil M3 (Benzoic Acid Metabolite) [periplasm] | several | - | - | -
M2 Glucuronide diffusion extracellular to periplasm | M2 Glucuronide [extracellular space] ⇌ M2 Glucuronide [periplasm] | several | - | - | -
Glucuronate transport in via proton symport M2 Glucuronide, periplasmatic | M2 Glucuronide [periplasm] + proton [periplasm] → M2 Glucuronide [cytosol] + proton [cytosol] | several | - | - | -
beta-glucuronidase reaction product export Gemfibrozil M2 (Benzyl Alcohol Metabolite), periplasmatic | Gemfibrozil M2 (Benzyl Alcohol Metabolite) [cytosol] → Gemfibrozil M2 (Benzyl Alcohol Metabolite) [periplasm] | several | - | - | -
Gemfibrozil M2 (Benzyl Alcohol Metabolite) diffusion extracellular to periplasm | Gemfibrozil M2 (Benzyl Alcohol Metabolite) [extracellular space] ⇌ Gemfibrozil M2 (Benzyl Alcohol Metabolite) [periplasm] | several | - | - | -
M1 Glucuronide diffusion extracellular to periplasm | M1 Glucuronide [extracellular space] ⇌ M1 Glucuronide [periplasm] | several | - | - | -
Glucuronate transport in via proton symport M1 Glucuronide, periplasmatic | M1 Glucuronide [periplasm] + proton [periplasm] → M1 Glucuronide [cytosol] + proton [cytosol] | several | - | - | -
beta-glucuronidase reaction product export Gemfibrozil M1 (4-Ring Hydroxylated Metabolite), periplasmatic | Gemfibrozil M1 (4-Ring Hydroxylated Metabolite) [cytosol] → Gemfibrozil M1 (4-Ring Hydroxylated Metabolite) [periplasm] | several | - | - | -
Gemfibrozil M1 (4-Ring Hydroxylated Metabolite) diffusion extracellular to periplasm | Gemfibrozil M1 (4-Ring Hydroxylated Metabolite) [extracellular space] ⇌ Gemfibrozil M1 (4-Ring Hydroxylated Metabolite) [periplasm] | several | - | - | -
beta-glucuronidase reaction product export Gemfibrozil, periplasmatic | Gemfibrozil [cytosol] → Gemfibrozil [periplasm] | several | - | - | -
Gemfibrozil diffusion extracellular to periplasm | Gemfibrozil [extracellular space] ⇌ Gemfibrozil [periplasm] | several | - | - | -
Guanosine diffusion extracellular to periplasm | Guanosine [extracellular space] ⇌ Guanosine [periplasm] | several | - | - | -
Guanosine Transport in via Proton Symport Reversible, periplasmatic | Guanosine [periplasm] + proton [periplasm] ⇌ Guanosine [cytosol] + proton [cytosol] | several | - | - | -
glucuronide-thiomethyl-acetaminophen conjugate diffusion extracellular to periplasm | glucuronide-thiomethyl-acetaminophen conjugate [extracellular space] ⇌ glucuronide-thiomethyl-acetaminophen conjugate [periplasm] | several | - | - | -
Glucuronate transport in via proton symport glucuronide-thiomethyl-acetaminophen conjugate, periplasmatic | glucuronide-thiomethyl-acetaminophen conjugate [periplasm] + proton [periplasm] → glucuronide-thiomethyl-acetaminophen conjugate [cytosol] + proton [cytosol] | several | - | - | -
Water diffusion extracellular to periplasm | Water [extracellular space] ⇌ Water [periplasm] | several | - | - | -
H2O Transport via Diffusion, periplasmatic | Water [periplasm] ⇌ Water [cytosol] | several | - | - | -
hydrogen transport, periplasmatic | Hydrogen [cytosol] ⇌ Hydrogen [periplasm] | several | - | - | -
Hydrogen diffusion extracellular to periplasm | Hydrogen [extracellular space] ⇌ Hydrogen [periplasm] | several | - | - | -
Hexadecanoate (n-C16:0) diffusion extracellular to periplasm | Hexadecanoate (n-C16:0) [extracellular space] ⇌ Hexadecanoate (n-C16:0) [periplasm] | several | - | - | -
Hexadecanoate transport via proton symport, periplasmatic | proton [periplasm] + Hexadecanoate (n-C16:0) [periplasm] → proton [cytosol] + Hexadecanoate (n-C16:0) [cytosol] | several | - | - | -
hexanesulfonate diffusion extracellular to periplasm | hexanesulfonate [extracellular space] ⇌ hexanesulfonate [periplasm] | several | - | - | -
hexanesulfonate transport via ABC system, periplasmatic | ATP [cytosol] + Water [cytosol] + hexanesulfonate [periplasm] → ADP [cytosol] + proton [cytosol] + hexanesulfonate [cytosol] + hydrogenphosphate [cytosol] | several | - | - | -
Mercury (Hg+2) ABC transporter, periplasmatic | ATP [cytosol] + Water [cytosol] + Hg2+ [cytosol] → ADP [cytosol] + proton [cytosol] + Hg2+ [periplasm] + hydrogenphosphate [cytosol] | several | - | - | -
Hg2+ diffusion extracellular to periplasm | Hg2+ [extracellular space] ⇌ Hg2+ [periplasm] | several | - | - | -
L-histidine diffusion extracellular to periplasm | L-histidine [extracellular space] ⇌ L-histidine [periplasm] | several | - | - | -
Transport of L-Histidine by Y+ Transporter, periplasmatic | L-histidine [cytosol] ⇌ L-histidine [periplasm] | several | - | - | -
L-histidine transport via ABC system, periplasmatic | ATP [cytosol] + Water [cytosol] + L-histidine [periplasm] → ADP [cytosol] + proton [cytosol] + L-histidine [cytosol] + hydrogenphosphate [cytosol] | several | 3.6.3.21 | - | -
L histidine transport in via proton symport, periplasmatic | proton [periplasm] + L-histidine [periplasm] → proton [cytosol] + L-histidine [cytosol] | several | - | - | -
Hesperetin 3,7-Diglucuronide diffusion extracellular to periplasm | Hesperetin 3,7-Diglucuronide [extracellular space] ⇌ Hesperetin 3,7-Diglucuronide [periplasm] | several | - | - | -
Glucuronate transport in via proton symport Hesperetin 3 7-Diglucuronide, periplasmatic | proton [periplasm] + Hesperetin 3,7-Diglucuronide [periplasm] → proton [cytosol] + Hesperetin 3,7-Diglucuronide [cytosol] | several | - | - | -
Hesperetin 3-O-Glucuronide 7-Sulfate diffusion extracellular to periplasm | Hesperetin 3-O-Glucuronide 7-Sulfate [extracellular space] ⇌ Hesperetin 3-O-Glucuronide 7-Sulfate [periplasm] | several | - | - | -
Glucuronate transport in via proton symport Hesperetin 3-O-Glucuronide 7-Sulfate, periplasmatic | proton [periplasm] + Hesperetin 3-O-Glucuronide 7-Sulfate [periplasm] → proton [cytosol] + Hesperetin 3-O-Glucuronide 7-Sulfate [cytosol] | several | - | - | -
Hesperetin 3-O-Glucuronide (Aglycone Of Hesperidin) diffusion extracellular to periplasm | Hesperetin 3-O-Glucuronide (Aglycone Of Hesperidin) [extracellular space] ⇌ Hesperetin 3-O-Glucuronide (Aglycone Of Hesperidin) [periplasm] | several | - | - | -
Glucuronate transport in via proton symport Hesperetin 3-O-Glucuronide (Aglycone Of Hesperidin), periplasmatic | proton [periplasm] + Hesperetin 3-O-Glucuronide (Aglycone Of Hesperidin) [periplasm] → proton [cytosol] + Hesperetin 3-O-Glucuronide (Aglycone Of Hesperidin) [cytosol] | several | - | - | -
beta-glucuronidase reaction product export Hesperetin 3-O-Glucuronide (Aglycone Of Hesperidin), periplasmatic | Hesperetin 3-O-Glucuronide (Aglycone Of Hesperidin) [cytosol] → Hesperetin 3-O-Glucuronide (Aglycone Of Hesperidin) [periplasm] | several | - | - | -
beta-glucuronidase reaction product export Hesperetin 3-O-Sulfate, periplasmatic | Hesperetin 3-O-Sulfate [cytosol] → Hesperetin 3-O-Sulfate [periplasm] | several | - | - | -
Hesperetin 3-O-Sulfate diffusion extracellular to periplasm | Hesperetin 3-O-Sulfate [extracellular space] ⇌ Hesperetin 3-O-Sulfate [periplasm] | several | - | - | -
Hesperetin 7-O-Glucuronide 3-Sulfate diffusion extracellular to periplasm | Hesperetin 7-O-Glucuronide 3-Sulfate [extracellular space] ⇌ Hesperetin 7-O-Glucuronide 3-Sulfate [periplasm] | several | - | - | -
Glucuronate transport in via proton symport Hesperetin 7-O-Glucuronide 3-Sulfate, periplasmatic | proton [periplasm] + Hesperetin 7-O-Glucuronide 3-Sulfate [periplasm] → proton [cytosol] + Hesperetin 7-O-Glucuronide 3-Sulfate [cytosol] | several | - | - | -
Hesperetin 7-O-Glucuronide (Aglycone Of Hesperidin) diffusion extracellular to periplasm | Hesperetin 7-O-Glucuronide (Aglycone Of Hesperidin) [extracellular space] ⇌ Hesperetin 7-O-Glucuronide (Aglycone Of Hesperidin) [periplasm] | several | - | - | -
Glucuronate transport in via proton symport Hesperetin 7-O-Glucuronide (Aglycone Of Hesperidin), periplasmatic | proton [periplasm] + Hesperetin 7-O-Glucuronide (Aglycone Of Hesperidin) [periplasm] → proton [cytosol] + Hesperetin 7-O-Glucuronide (Aglycone Of Hesperidin) [cytosol] | several | - | - | -
beta-glucuronidase reaction product export Hesperetin 7-O-Glucuronide (Aglycone Of Hesperidin), periplasmatic | Hesperetin 7-O-Glucuronide (Aglycone Of Hesperidin) [cytosol] → Hesperetin 7-O-Glucuronide (Aglycone Of Hesperidin) [periplasm] | several | - | - | -
beta-glucuronidase reaction product export Hesperetin 7-O-Sulfate, periplasmatic | Hesperetin 7-O-Sulfate [cytosol] → Hesperetin 7-O-Sulfate [periplasm] | several | - | - | -
Hesperetin 7-O-Sulfate diffusion extracellular to periplasm | Hesperetin 7-O-Sulfate [extracellular space] ⇌ Hesperetin 7-O-Sulfate [periplasm] | several | - | - | -
beta-glucuronidase reaction product export Hesperetin, periplasmatic | Hesperetin [cytosol] → Hesperetin [periplasm] | several | - | - | -
Hesperetin diffusion extracellular to periplasm | Hesperetin [extracellular space] ⇌ Hesperetin [periplasm] | several | - | - | -
Hypoxanthine diffusion extracellular to periplasm | Hypoxanthine [extracellular space] ⇌ Hypoxanthine [periplasm] | several | - | - | -
Hypoxanthine transport irreversible, periplasmatic | Hypoxanthine [periplasm] → Hypoxanthine [cytosol] | several | - | - | -
proton diffusion extracellular to periplasm | proton [extracellular space] ⇌ proton [periplasm] | several | - | - | -
ibuprofen acyl glucuronide diffusion extracellular to periplasm | ibuprofen acyl glucuronide [extracellular space] ⇌ ibuprofen acyl glucuronide [periplasm] | several | - | - | -
Glucuronate transport in via proton symport ibuprofen acyl glucuronide, periplasmatic | proton [periplasm] + ibuprofen acyl glucuronide [periplasm] → proton [cytosol] + ibuprofen acyl glucuronide [cytosol] | several | - | - | -
beta-glucuronidase reaction product export ibuprofen-S, periplasmatic | ibuprofen-S [cytosol] → ibuprofen-S [periplasm] | several | - | - | -
ibuprofen-S diffusion extracellular to periplasm | ibuprofen-S [extracellular space] ⇌ ibuprofen-S [periplasm] | several | - | - | -
L-Idonate diffusion extracellular to periplasm | L-Idonate [extracellular space] ⇌ L-Idonate [periplasm] | several | - | - | -
L-idonate transport via proton symport, reversible, periplasmatic | proton [periplasm] + L-Idonate [periplasm] ⇌ proton [cytosol] + L-Idonate [cytosol] | several | 3.6.3 | - | -
L-isoleucine diffusion extracellular to periplasm | L-isoleucine [extracellular space] ⇌ L-isoleucine [periplasm] | several | - | - | -
L-isoleucine transport via ABC system, periplasmatic | ATP [cytosol] + Water [cytosol] + L-isoleucine [periplasm] → ADP [cytosol] + proton [cytosol] + L-isoleucine [cytosol] + hydrogenphosphate [cytosol] | several | - | - | -
L-isoleucine reversible transport via proton symport, periplasmatic | proton [periplasm] + L-isoleucine [periplasm] ⇌ proton [cytosol] + L-isoleucine [cytosol] | several | - | - | -
Indomethacin Glucuronide diffusion extracellular to periplasm | Indomethacin Glucuronide [extracellular space] ⇌ Indomethacin Glucuronide [periplasm] | several | - | - | -
Glucuronate transport in via proton symport Indomethacin Glucuronide, periplasmatic | proton [periplasm] + Indomethacin Glucuronide [periplasm] → proton [cytosol] + Indomethacin Glucuronide [cytosol] | several | - | - | -
beta-glucuronidase reaction product export Indomethacin, periplasmatic | Indomethacin [cytosol] → Indomethacin [periplasm] | several | - | - | -
Indomethacin diffusion extracellular to periplasm | Indomethacin [extracellular space] ⇌ Indomethacin [periplasm] | several | - | - | -
indole-3-acetate diffusion extracellular to periplasm | indole-3-acetate [extracellular space] ⇌ indole-3-acetate [periplasm] | several | - | - | -
Indole-3-acetate transport in via proton symport reversible, periplasmatic | proton [periplasm] + indole-3-acetate [periplasm] ⇌ proton [cytosol] + indole-3-acetate [cytosol] | several | - | - | -
Indole diffusion extracellular to periplasm | Indole [extracellular space] ⇌ Indole [periplasm] | several | - | - | -
Indole transport via proton symport, reversible, periplasmatic | proton [periplasm] + Indole [periplasm] ⇌ proton [cytosol] + Indole [cytosol] | several | - | - | -
Inosine diffusion extracellular to periplasm | Inosine [extracellular space] ⇌ Inosine [periplasm] | several | - | - | -
Inosine Transport in via Proton Symport, Reversible, periplasmatic | proton [periplasm] + Inosine [periplasm] ⇌ proton [cytosol] + Inosine [cytosol] | several | - | - | -
Indanyl Glucuronide M1 diffusion extracellular to periplasm | Indanyl Glucuronide M1 [extracellular space] ⇌ Indanyl Glucuronide M1 [periplasm] | several | - | - | -
Glucuronate transport in via proton symport Indanyl Glucuronide M1, periplasmatic | proton [periplasm] + Indanyl Glucuronide M1 [periplasm] → proton [cytosol] + Indanyl Glucuronide M1 [cytosol] | several | - | - | -
beta-glucuronidase reaction product export Indinavir, periplasmatic | Indinavir [cytosol] → Indinavir [periplasm] | several | - | - | -
Indinavir diffusion extracellular to periplasm | Indinavir [extracellular space] ⇌ Indinavir [periplasm] | several | - | - | -
Isethionic acid diffusion extracellular to periplasm | Isethionic acid [extracellular space] ⇌ Isethionic acid [periplasm] | several | - | - | -
isethionate transport via ABC system, periplasmatic | ATP [cytosol] + Water [cytosol] + Isethionic acid [periplasm] → ADP [cytosol] + proton [cytosol] + Isethionic acid [cytosol] + hydrogenphosphate [cytosol] | several | - | - | -
Isoniazid diffusion extracellular to periplasm | Isoniazid [extracellular space] ⇌ Isoniazid [periplasm] | several | - | - | -
Isoniazid permease, periplasmatic | Isoniazid [periplasm] ⇌ Isoniazid [cytosol] | several | - | - | -
Isosorbide 5-Mononitrate 2-Beta-D-Glucuronide diffusion extracellular to periplasm | Isosorbide 5-Mononitrate 2-Beta-D-Glucuronide [extracellular space] ⇌ Isosorbide 5-Mononitrate 2-Beta-D-Glucuronide [periplasm] | several | - | - | -
Glucuronate transport in via proton symport Isosorbide 5-Mononitrate 2-Beta-D-Glucuronide, periplasmatic | proton [periplasm] + Isosorbide 5-Mononitrate 2-Beta-D-Glucuronide [periplasm] → proton [cytosol] + Isosorbide 5-Mononitrate 2-Beta-D-Glucuronide [cytosol] | several | - | - | -
beta-glucuronidase reaction product export Isosorbide 5-Mononitrate, periplasmatic | Isosorbide 5-Mononitrate [cytosol] → Isosorbide 5-Mononitrate [periplasm] | several | - | - | -
Isosorbide 5-Mononitrate  diffusion extracellular to periplasm | Isosorbide 5-Mononitrate [extracellular space] ⇌ Isosorbide 5-Mononitrate [periplasm] | several | - | - | -
Ketoprofen Glucuronide diffusion extracellular to periplasm | Ketoprofen Glucuronide [extracellular space] ⇌ Ketoprofen Glucuronide [periplasm] | several | - | - | -
Glucuronate transport in via proton symport Ketoprofen Glucuronide, periplasmatic | proton [periplasm] + Ketoprofen Glucuronide [periplasm] → proton [cytosol] + Ketoprofen Glucuronide [cytosol] | several | - | - | -
beta-glucuronidase reaction product export Ketoprofen (2-(3-Benzoylphenyl)Propionic Acid), periplasmatic | Ketoprofen (2-(3-Benzoylphenyl)Propionic Acid) [cytosol] → Ketoprofen (2-(3-Benzoylphenyl)Propionic Acid) [periplasm] | several | - | - | -
Ketoprofen (2-(3-Benzoylphenyl)Propionic Acid) diffusion extracellular to periplasm | Ketoprofen (2-(3-Benzoylphenyl)Propionic Acid) [extracellular space] ⇌ Ketoprofen (2-(3-Benzoylphenyl)Propionic Acid) [periplasm] | several | - | - | -
potassium diffusion extracellular to periplasm | potassium [extracellular space] ⇌ potassium [periplasm] | several | - | - | -
potassium transport via uniport reversible (facilitated diffusion), periplasmatic | potassium [periplasm] ⇌ potassium [cytosol] | several | - | - | -
potassium proton antiporter irreversible, periplasmatic | proton [periplasm] + potassium [cytosol] → proton [cytosol] + potassium [periplasm] | several | - | - | -
Lactulose diffusion extracellular to periplasm | Lactulose [extracellular space] ⇌ Lactulose [periplasm] | several | - | - | -
Lactulose transport via proton symport, periplasmatic | proton [periplasm] + Lactulose [periplasm] ⇌ proton [cytosol] + Lactulose [cytosol] | several | - | - | -
D-lactate diffusion extracellular to periplasm | D-lactate [extracellular space] ⇌ D-lactate [periplasm] | several | - | - | -
D-Lactate Transport via Proton Symport, periplasmatic | proton [periplasm] + D-lactate [periplasm] ⇌ proton [cytosol] + D-lactate [cytosol] | several | - | - | -
L-lactate diffusion extracellular to periplasm | L-lactate [extracellular space] ⇌ L-lactate [periplasm] | several | - | - | -
L-Lactate Reversible Transport via Proton Symport, periplasmatic | proton [periplasm] + L-lactate [periplasm] ⇌ proton [cytosol] + L-lactate [cytosol] | several | - | - | -
Lactose diffusion extracellular to periplasm | Lactose [extracellular space] ⇌ Lactose [periplasm] | several | - | - | -
lactose transport via ABC system (import), periplasmatic | ATP [cytosol] + Water [cytosol] + Lactose [periplasm] → ADP [cytosol] + proton [cytosol] + Lactose [cytosol] + hydrogenphosphate [cytosol] | several | - | - | -
Lactose transport via proton symport, periplasmatic | proton [periplasm] + Lactose [periplasm] ⇌ proton [cytosol] + Lactose [cytosol] | several | - | - | -
L-cysteate(1-) diffusion extracellular to periplasm | L-cysteate(1-) [extracellular space] ⇌ L-cysteate(1-) [periplasm] | several | - | - | -
L-cysteate transport via ABC system, periplasmatic | L-cysteate(1-) [periplasm] + ATP [cytosol] + Water [cytosol] → L-cysteate(1-) [cytosol] + ADP [cytosol] + proton [cytosol] + hydrogenphosphate [cytosol] | several | - | - | -
L-leucine diffusion extracellular to periplasm | L-leucine [extracellular space] ⇌ L-leucine [periplasm] | several | - | - | -
L-leucine transport via ABC system, periplasmatic | ATP [cytosol] + Water [cytosol] + L-leucine [periplasm] → ADP [cytosol] + proton [cytosol] + L-leucine [cytosol] + hydrogenphosphate [cytosol] | several | - | - | -
L-leucine reversible transport via proton symport, periplasmatic | proton [periplasm] + L-leucine [periplasm] ⇌ proton [cytosol] + L-leucine [cytosol] | several | - | - | -
beta-glucuronidase reaction product export Losartan-E3174/ losartan-M6, periplasmatic | Losartan-E3174/ losartan-M6 [cytosol] → Losartan-E3174/ losartan-M6 [periplasm] | several | - | - | -
Losartan-E3174/ losartan-M6 diffusion extracellular to periplasm | Losartan-E3174/ losartan-M6 [extracellular space] ⇌ Losartan-E3174/ losartan-M6 [periplasm] | several | - | - | -
Losartan-N1-glucuronide diffusion extracellular to periplasm | Losartan-N1-glucuronide [extracellular space] ⇌ Losartan-N1-glucuronide [periplasm] | several | - | - | -
Glucuronate transport in via proton symport Losartan-N1-glucuronide, periplasmatic | proton [periplasm] + Losartan-N1-glucuronide [periplasm] → proton [cytosol] + Losartan-N1-glucuronide [cytosol] | several | - | - | -
Losartan-M4 (glucuronide derivative) diffusion extracellular to periplasm | Losartan-M4 (glucuronide derivative) [extracellular space] ⇌ Losartan-M4 (glucuronide derivative) [periplasm] | several | - | - | -
Glucuronate transport in via proton symport Losartan-M4 (glucuronide derivative), periplasmatic | proton [periplasm] + Losartan-M4 (glucuronide derivative) [periplasm] → proton [cytosol] + Losartan-M4 (glucuronide derivative) [cytosol] | several | - | - | -
Losartan-N2-glucuronide / Losartan-M7 diffusion extracellular to periplasm | Losartan-N2-glucuronide / Losartan-M7 [extracellular space] ⇌ Losartan-N2-glucuronide / Losartan-M7 [periplasm] | several | - | - | -
Glucuronate transport in via proton symport Losartan-N2-glucuronide / Losartan-M7, periplasmatic | proton [periplasm] + Losartan-N2-glucuronide / Losartan-M7 [periplasm] → proton [cytosol] + Losartan-N2-glucuronide / Losartan-M7 [cytosol] | several | - | - | -
beta-glucuronidase reaction product export Losartan, periplasmatic | Losartan [cytosol] → Losartan [periplasm] | several | - | - | -
Losartan diffusion extracellular to periplasm | Losartan [extracellular space] ⇌ Losartan [periplasm] | several | - | - | -
Maltohexaose diffusion extracellular to periplasm | Maltohexaose [extracellular space] ⇌ Maltohexaose [periplasm] | several | - | - | -
maltohexaose transport via ABC system, periplasmatic | ATP [cytosol] + Water [cytosol] + Maltohexaose [periplasm] → ADP [cytosol] + proton [cytosol] + Maltohexaose [cytosol] + hydrogenphosphate [cytosol] | several | - | - | -
maltotriose diffusion extracellular to periplasm | maltotriose [extracellular space] ⇌ maltotriose [periplasm] | several | - | - | -
Maltotriose transport via ABC system, periplasmatic | ATP [cytosol] + Water [cytosol] + maltotriose [periplasm] → ADP [cytosol] + proton [cytosol] + maltotriose [cytosol] + hydrogenphosphate [cytosol] | several | 3.6.3 | - | -
Maltose diffusion extracellular to periplasm | Maltose [extracellular space] ⇌ Maltose [periplasm] | several | - | - | -
maltose transport via ABC system, periplasmatic | ATP [cytosol] + Water [cytosol] + Maltose [periplasm] → ADP [cytosol] + proton [cytosol] + Maltose [cytosol] + hydrogenphosphate [cytosol] | several | 3.6.3.19 | - | -
maltose transport via PEP:Pyr PTS, periplasmatic | Maltose [periplasm] + Phosphoenolpyruvate [cytosol] → Maltose 6-phosphate [cytosol] + Pyruvate [cytosol] | several | - | - | -
(S)-malate(2-) diffusion extracellular to periplasm | L-malate [extracellular space] ⇌ L-malate [periplasm] | several | - | - | -
Malate transport via proton symport (2 H), periplasmatic | 2 proton [periplasm] + L-malate [periplasm] → 2 proton [cytosol] + L-malate [cytosol] | several | - | - | -
D-Mannose 6-phosphate diffusion extracellular to periplasm | D-Mannose 6-phosphate [extracellular space] ⇌ D-Mannose 6-phosphate [periplasm] | several | - | - | -
Mannose-6-phosphate transport via phosphate antiport, periplasmatic | D-Mannose 6-phosphate [periplasm] + 2 hydrogenphosphate [cytosol] → D-Mannose 6-phosphate [cytosol] + 2 hydrogenphosphate [periplasm] | several | - | - | -
mannotriose (beta-1,4) diffusion extracellular to periplasm | mannotriose (beta-1,4) [extracellular space] ⇌ mannotriose (beta-1,4) [periplasm] | several | - | - | -
mannotriose transport via ABC transporter, periplasmatic | ATP [cytosol] + Water [cytosol] + mannotriose (beta-1,4) [periplasm] → ADP [cytosol] + proton [cytosol] + mannotriose (beta-1,4) [cytosol] + hydrogenphosphate [cytosol] | several | - | - | -
D-Mannose diffusion extracellular to periplasm | D-Mannose [extracellular space] ⇌ D-Mannose [periplasm] | several | - | - | -
mannose transport via ABC transporter, periplasmatic | ATP [cytosol] + Water [cytosol] + D-Mannose [periplasm] → ADP [cytosol] + proton [cytosol] + D-Mannose [cytosol] + hydrogenphosphate [cytosol] | several | - | - | -
D-mannose transport via PEP:Pyr PTS, periplasmatic | D-Mannose [periplasm] + Phosphoenolpyruvate [cytosol] → D-Mannose 6-phosphate [cytosol] + Pyruvate [cytosol] | several | - | - | -
Midazolam-Glucuronide diffusion extracellular to periplasm | Midazolam-Glucuronide [extracellular space] ⇌ Midazolam-Glucuronide [periplasm] | several | - | - | -
Glucuronate transport in via proton symport Midazolam-glucuronide, periplasmatic | proton [periplasm] + Midazolam-Glucuronide [periplasm] → proton [cytosol] + Midazolam-Glucuronide [cytosol] | several | - | - | -
Midazolam Glucuronide diffusion extracellular to periplasm | Midazolam Glucuronide [extracellular space] ⇌ Midazolam Glucuronide [periplasm] | several | - | - | -
Glucuronate transport in via proton symport Midazolam Glucuronide, periplasmatic | proton [periplasm] + Midazolam Glucuronide [periplasm] → proton [cytosol] + Midazolam Glucuronide [cytosol] | several | - | - | -
beta-glucuronidase reaction product export Midazolam, periplasmatic | Midazolam [cytosol] → Midazolam [periplasm] | several | - | - | -
Midazolam diffusion extracellular to periplasm | Midazolam [extracellular space] ⇌ Midazolam [periplasm] | several | - | - | -
Melibiose diffusion extracellular to periplasm | Melibiose [extracellular space] ⇌ Melibiose [periplasm] | several | - | - | -
Melibiose transport in via symport, reversible, periplasmatic | proton [periplasm] + Melibiose [periplasm] ⇌ proton [cytosol] + Melibiose [cytosol] | several | - | - | -
methanol diffusion extracellular to periplasm | methanol [extracellular space] ⇌ methanol [periplasm] | several | - | - | -
Methanol Diffusion, periplasmatic | methanol [periplasm] ⇌ methanol [cytosol] | several | - | - | -
L-methionyl-L-alanine diffusion extracellular to periplasm | L-methionyl-L-alanine [extracellular space] ⇌ L-methionyl-L-alanine [periplasm] | several | - | - | -
L-methionyl-L-alanine transport via ABC system, periplasmatic | ATP [cytosol] + Water [cytosol] + L-methionyl-L-alanine [periplasm] → ADP [cytosol] + proton [cytosol] + L-methionyl-L-alanine [cytosol] + hydrogenphosphate [cytosol] | several | - | - | -
L-methionine-R-sulfoxide diffusion extracellular to periplasm | L-methionine-R-sulfoxide [extracellular space] ⇌ L-methionine-R-sulfoxide [periplasm] | several | - | - | -
L-methionine R-oxide transport via ABC system, periplasmatic | ATP [cytosol] + Water [cytosol] + L-methionine-R-sulfoxide [periplasm] → ADP [cytosol] + proton [cytosol] + L-methionine-R-sulfoxide [cytosol] + hydrogenphosphate [cytosol] | several | - | - | -
L-Methionine Sulfoxide diffusion extracellular to periplasm | L-Methionine Sulfoxide [extracellular space] ⇌ L-Methionine Sulfoxide [periplasm] | several | - | - | -
L-methionine S-oxide transport via ABC system, periplasmatic | ATP [cytosol] + Water [cytosol] + L-Methionine Sulfoxide [periplasm] → ADP [cytosol] + proton [cytosol] + L-Methionine Sulfoxide [cytosol] + hydrogenphosphate [cytosol] | several | - | - | -
D-Methionine diffusion extracellular to periplasm | D-Methionine [extracellular space] ⇌ D-Methionine [periplasm] | several | - | - | -
D-methionine transport via ABC system, periplasmatic | ATP [cytosol] + Water [cytosol] + D-Methionine [periplasm] → ADP [cytosol] + proton [cytosol] + D-Methionine [cytosol] + hydrogenphosphate [cytosol] | several | - | - | -
L-methionine diffusion extracellular to periplasm | L-methionine [extracellular space] ⇌ L-methionine [periplasm] | several | - | - | -
L-methionine transport via ABC system, periplasmatic | ATP [cytosol] + Water [cytosol] + L-methionine [periplasm] → ADP [cytosol] + proton [cytosol] + L-methionine [cytosol] + hydrogenphosphate [cytosol] | several | - | - | -
magnesium diffusion extracellular to periplasm | magnesium [extracellular space] ⇌ magnesium [periplasm] | several | - | - | -
magnesium transport via ABC system, periplasmatic | ATP [cytosol] + Water [cytosol] + magnesium [periplasm] → ADP [cytosol] + proton [cytosol] + magnesium [cytosol] + hydrogenphosphate [cytosol] | several | - | - | -
magnesium transport in/out via permease (no H+), periplasmatic | magnesium [cytosol] ⇌ magnesium [periplasm] | several | - | - | -
Misonidazole Glucuronide diffusion extracellular to periplasm | Misonidazole Glucuronide [extracellular space] ⇌ Misonidazole Glucuronide [periplasm] | several | - | - | -
Glucuronate transport in via proton symport Misonidazole Glucuronide, periplasmatic | proton [periplasm] + Misonidazole Glucuronide [periplasm] → proton [cytosol] + Misonidazole Glucuronide [cytosol] | several | - | - | -
beta-glucuronidase reaction product export Misonidazole, periplasmatic | Misonidazole [cytosol] → Misonidazole [periplasm] | several | - | - | -
Misonidazole diffusion extracellular to periplasm | Misonidazole [extracellular space] ⇌ Misonidazole [periplasm] | several | - | - | -
Menaquinone Secretion/ Uptake (Menaquinone 8), periplasmatic | Menaquinone 8 [cytosol] ⇌ Menaquinone 8 [periplasm] | several | - | - | -
Menaquinone 8 diffusion extracellular to periplasm | Menaquinone 8 [extracellular space] ⇌ Menaquinone 8 [periplasm] | several | - | - | -
Mn2+ diffusion extracellular to periplasm | Mn2+ [extracellular space] ⇌ Mn2+ [periplasm] | several | - | - | -

Subsystem: Transport, periplasmatic